AGORA2 Bacteroides sp 3 1 19: Thiamine metabolism
Organism: Bacteroides sp 3 1 19
9 reactions and 10 genes.

reaction | equation | compartment | EC | gene rule | PMID
4-amino-5-hydroxymethyl-2-methylpyrimidine synthetase | 5-amino-1-(5-phospho-D-ribosyl)imidazole + H2O → 4-Amino-5-hydroxymethyl-2-methylpyrimidine + glycolaldehyde + 0.5 O2 + phosphate | cytosol | - | 469592.4.peg.1833 | -
hydroxymethylpyrimidine kinase (ATP) | 4-Amino-5-hydroxymethyl-2-methylpyrimidine + ATP → 4-Amino-2-methyl-5-phosphomethylpyrimidine + ADP + H+ | cytosol | 2.7.1.49 | 469592.4.peg.1836 | -
phosphomethylpyrimidine kinase | 4-Amino-2-methyl-5-phosphomethylpyrimidine + ATP → 2-Methyl-4-amino-5-hydroxymethylpyrimidine diphosphate + ADP | cytosol | 2.7.4.7 | 469592.4.1836_18.peg | -
thiamine-phosphate diphosphorylase | 2-Methyl-4-amino-5-hydroxymethylpyrimidine diphosphate + 4-Methyl-5-(2-phosphoethyl)-thiazole + H+ → Diphosphate + Thiamin monophosphate | cytosol | 2.5.1.3 | 469592.4.peg.1834 and 469592.4.peg.1835 | -
thiamine-phosphate kinase | ATP + Thiamin monophosphate → ADP + Thiamine diphosphate | cytosol | 2.7.4.16 | 469592.4.peg.800 | -
Thiamine-phosphate diphosphorylase | 2-Methyl-4-amino-5-hydroxymethylpyrimidine diphosphate + 4-Methyl-5-[2-(phosphonooxy)ethyl]-1,3-thiazole-2-carboxylate + 2 H+ ⇌ CO2 + Diphosphate + Thiamin monophosphate | cytosol | - | 469592.4.1834_5.peg or 469592.4.1835_5.peg | -
4-amino-2-methyl-5-phosphomethylpyrimidine synthetase | 5-amino-1-(5-phospho-D-ribosyl)imidazole + H2O + NAD+ → 4-Amino-2-methyl-5-phosphomethylpyrimidine + 2 Formate + 3 H+ + NADH | cytosol | - | 469592.4.peg.1833 | -
4-amino-2-methyl-5-phosphomethylpyrimidine synthetase | 5-amino-1-(5-phospho-D-ribosyl)imidazole + S-Adenosyl-L-methionine → 4-Amino-2-methyl-5-phosphomethylpyrimidine + carbon monoxide + 5-Deoxyadenosine + Formate + 2 H+ + L-methionine | cytosol | - | 469592.4.1833_16.peg | -
Thiamin Pyrophosphokinase (Ec 2.7.6.2) | ATP + Thiamin → AMP + H+ + Thiamine diphosphate | cytosol | 2.7.6.2 | 469592.4.peg.414 | -

Genes: 469592.4.peg.1833, 469592.4.1833_16.peg, 469592.4.peg.1836, 469592.4.1836_18.peg, 469592.4.peg.414, 469592.4.peg.800, 469592.4.peg.1834, 469592.4.peg.1835, 469592.4.1834_5.peg, 469592.4.1835_5.peg